Glycine, serine and threonine metabolism in an organism or community that the file does not name
Subsystem of TBE6-bin-03 (celawson87/reverseEcology), a genome-scale metabolic model of an organism or community that the file does not name. It holds 18 reactions and 20 genes.
The model file names no subsystems; reactions are grouped by the subsystem or pathway that their identifiers have in BiGG, VMH, KEGG or MetaCyc, so a group may be only a fragment of its pathway.

reaction | equation | compartment | EC | gene rule | PMID
ATP:(R)-glycerate 3-phosphotransferase | ATP + Glycerate ⇌ ADP + H+ + 3-Phosphoglycerate | cytosol | 2.7.1.31 | TBE6-bin-03_CDS_2351 | -
glycine oxygen oxidoreductase deaminating | H2O + O2 + Glycine → NH3 + H2O2 + Glyoxalate | cytosol | 1.4.3.19, 1.4.3.2, 1.4.3.3 | TBE6-bin-03_CDS_1515 | -
L-Homoserine:NAD+ oxidoreductase | NAD + L-Homoserine ⇌ NADH + H+ + L-Aspartate4-semialdehyde | cytosol | 1.1.1.3 | TBE6-bin-03_CDS_1990 or TBE6-bin-03_CDS_1990 | -
L-Homoserine:NADP+ oxidoreductase | NADP + L-Homoserine ⇌ NADPH + H+ + L-Aspartate4-semialdehyde | cytosol | 1.1.1.3 | TBE6-bin-03_CDS_1990 or TBE6-bin-03_CDS_1990 | -
D-Glycerate:NADP+ 2-oxidoreductase | NADP + Glycerate ⇌ NADPH + H+ + Hydroxypyruvate | cytosol | 1.1.1.79, 1.1.1.81 | (TBE6-bin-03_CDS_1384 or TBE6-bin-03_CDS_2527) or (TBE6-bin-03_CDS_2527 or TBE6-bin-03_CDS_1384) | -
D Glycerate NAD 2 oxidoreductase | NAD + Glycerate ⇌ NADH + H+ + Hydroxypyruvate | cytosol | 1.1.1.26, 1.1.1.29, 1.1.1.81 | (TBE6-bin-03_CDS_2527 or TBE6-bin-03_CDS_1384) or (TBE6-bin-03_CDS_1384 or TBE6-bin-03_CDS_2527) or (TBE6-bin-03_CDS_1384 or TBE6-bin-03_CDS_2527) | -
ATP:L-homoserine O-phosphotransferase | ATP + L-Homoserine ⇌ ADP + H+ + O-Phospho-L-homoserine | cytosol | 2.7.1.39 | TBE6-bin-03_CDS_2028 | -
O phospho L homoserine phosphate lyase adding waterL threonine forming | H2O + O-Phospho-L-homoserine → Phosphate + L-Threonine | cytosol | 4.2.3.1, 4.2.99.2 | TBE6-bin-03_CDS_1828 | -
L threonine ammonia lyase 2 oxobutanoate forming | L-Threonine → NH3 + 2-Oxobutyrate | cytosol | 4.3.1.19 | TBE6-bin-03_CDS_2312 | -
L-Arginine:glycine amidinotransferase | Glycine + L-Arginine ⇌ Ornithine + Glycocyamine | cytosol | 2.1.4.1 | TBE6-bin-03_CDS_1612 | -
O phospho L serine phosphohydrolase | H2O + phosphoserine → Phosphate + L-Serine | cytosol | 3.1.3.3 | TBE6-bin-03_CDS_244 or TBE6-bin-03_CDS_245 or TBE6-bin-03_CDS_1358 | -
5,10-Methylenetetrahydrofolate:glycine hydroxymethyltransferase | H2O + Glycine + 5-10-Methylenetetrahydrofolate ⇌ L-Serine + Tetrahydrofolate | cytosol | 2.1.2.1 | TBE6-bin-03_CDS_1997 | -
L serine hydro lyase adding 1 C indol 3 ylglycerol 3 phosphate L tryptophan and glyceraldehyde 3 phosphate forming | L-Serine + Indoleglycerol phosphate → H2O + L-Tryptophan + Glyceraldehyde3-phosphate | cytosol | 4.2.1.20 | TBE6-bin-03_CDS_2038 or (TBE6-bin-03_CDS_1484 or TBE6-bin-03_CDS_223) | -
S aminomethyldihydrolipoylprotein 6S tetrahydrofolate aminomethyltransferase ammonia forming | Tetrahydrofolate + S-Aminomethyldihydrolipoylprotein → NH3 + 5-10-Methylenetetrahydrofolate + Dihydrolipolprotein | cytosol | 2.1.2.10 | TBE6-bin-03_CDS_2374 | -
dihydrolipoylprotein:NAD+ oxidoreductase | NAD + Dihydrolipolprotein ⇌ NADH + H+ + Lipoylprotein | cytosol | 1.8.1.4 | TBE6-bin-03_CDS_2374 or TBE6-bin-03_CDS_2374 | -
L-2,4-diaminobutanoate carboxy-lyase | H+ + L-2,4-Diaminobutyrate ⇌ CO2 + 1,3-Propanediamine | cytosol | 4.1.1.86 | TBE6-bin-03_CDS_2450 | -
choline dehydrogenase | NAD + Choline ⇌ NADH + H+ + Betaine aldehyde | cytosol | 1.1.1.1 | TBE6-bin-03_CDS_2042 | -
3-Phosphoserine:2-oxoglutarate aminotransferase | 2-Oxoglutarate + phosphoserine ⇌ L-Glutamate + 3-Phosphonooxypyruvate | cytosol | 2.6.1.52 | TBE6-bin-03_CDS_1933 | -